Actinomycetota (hariszaf/metabolic_toy_model): Glutathione metabolism
Organism: an organism or community that the file does not name
3 reactions and 8 genes.
The model file names no subsystems; reactions are grouped by the subsystem or pathway that their identifiers have in BiGG, VMH, KEGG or MetaCyc, so a group may be only a fragment of its pathway.

1. Glutathione:hydrogen-peroxide oxidoreductase (rxn00205_c0), EC 1.11.1.9
   H2O2 + 2 GSH -> 2 H2O + Oxidized glutathione  (cytosol)
   Genes: ENSB:opShVHonVUICeKT

2. glutathione gamma-glutamylaminopeptidase (rxn00350_c0), EC 2.3.2.2, 3.4.19.13
   H2O + GSH <-> L-Glutamate + Cys-Gly  (cytosol)
   Genes: ENSB:vwOhO5dFe-s1uYm

3. L-cysteinylglycine dipeptidase (rxn00650_c0), EC 3.4.11.1, 3.4.11.2, 3.4.11.23
   H2O + Cys-Gly <-> Glycine + L-Cysteine  (cytosol)
   Genes: ENSB:EmUm6ri_F32TAAG or ENSB:__p6Woz6A2s9_xw or ENSB:wNmeTbpbQqBuiN3 or ENSB:QUpbFwfleyIJ2qQ or ENSB:K9kelRJjn2aRuZN or ENSB:4NPgTlJnI0e0D_N